Organism: Mus musculus
Category: Metabolic

Reactions and transport
1. NADH + Dihydroxyacetone phosphate + Hydrogen Ion => NAD + Glycerol 3-phosphate; catalysed by Glycerol-3-phosphate dehydrogenase [NAD(+)], cytoplasmic (Gpd1)
2. Meadoyl-CoA + Glycerol 3-phosphate => Coenzyme A + LPA(20:3(5Z,8Z,11Z)/0:0); catalysed by Glycerol-3-phosphate acyltransferase 1, mitochondrial (Gpam)
3. Transport: LPA(20:3(5Z,8Z,11Z)/0:0) [Mitochondrial Outer Membrane] => LPA(20:3(5Z,8Z,11Z)/0:0) [Endoplasmic Reticulum Membrane]
4. Eicosapentaenoyl-CoA + LPA(20:3(5Z,8Z,11Z)/0:0) => Coenzyme A + PA(20:3(5Z,8Z,11Z)/20:5(5Z,8Z,11Z,14Z,17Z)); catalysed by 1-acyl-sn-glycerol-3-phosphate acyltransferase beta (Agpat2)
5. Water + PA(20:3(5Z,8Z,11Z)/20:5(5Z,8Z,11Z,14Z,17Z)) => DG(20:3(5Z,8Z,11Z)/20:5(5Z,8Z,11Z,14Z,17Z)/0:0) + Phosphate; catalysed by Phosphatidate phosphatase LPIN1 (Lpin1)
6. Clupanodonoyl-CoA + DG(20:3(5Z,8Z,11Z)/20:5(5Z,8Z,11Z,14Z,17Z)/0:0) => Coenzyme A + TG(20:3(5Z,8Z,11Z)/20:5(5Z,8Z,11Z,14Z,17Z)/22:5(7Z,10Z,13Z,16Z,19Z)); catalysed by Diacylglycerol O-acyltransferase 1 (Dgat1)

Linked pathways
Glycolysis via Dihydroxyacetone phosphate

Proteins
Diacylglycerol O-acyltransferase 1 (Dgat1, Q9Z2A7); Glycerol-3-phosphate acyltransferase 1, mitochondrial (Gpam, Q61586); Phosphatidate phosphatase LPIN1 (Lpin1, Q91ZP3); 1-acyl-sn-glycerol-3-phosphate acyltransferase beta (Agpat2, Q8K3K7); Glycerol-3-phosphate dehydrogenase [NAD(+)], cytoplasmic (Gpd1, P13707)

Metabolites
Clupanodonoyl-CoA; Coenzyme A; DG(20:3(5Z,8Z,11Z)/20:5(5Z,8Z,11Z,14Z,17Z)/0:0); Dihydroxyacetone phosphate; Eicosapentaenoyl-CoA; Glycerol 3-phosphate; Hydrogen Ion; LPA(20:3(5Z,8Z,11Z)/0:0); Meadoyl-CoA; NAD; NADH; PA(20:3(5Z,8Z,11Z)/20:5(5Z,8Z,11Z,14Z,17Z)); Phosphate; TG(20:3(5Z,8Z,11Z)/20:5(5Z,8Z,11Z,14Z,17Z)/22:5(7Z,10Z,13Z,16Z,19Z)); Water

Description
A triglyceride (TG, triacylglycerol, TAG, or triacylglyceride) is an ester derived from glycerol and three fatty acids. Triglycerides are the main constituents of body fat in humans and other animals, as well as vegetable fat. They are also present in the blood to enable the bidirectional transference of adipose fat and blood glucose from the liver, and are a major component of human skin oils (Wikipedia). De novo biosynthesis of triglycerides is also known as the phosphatidic acid pathway, and it is mainly associated with the liver and adipose tissue. All membrane-localized enzymes are coloured dark green in the image. First, dihydroxyacetone phosphate (or glycerone phosphate) from glycolysis is used by the cytosolic enzyme glycerol-3-phosphate dehydrogenase [NAD(+)] to synthesize sn-glycerol 3-phosphate. Second, the mitochondrial outer membrane enzyme glycerol-3-phosphate acyltransferase esterifies an acyl-group to the sn-1 position of sn-glycerol 3-phosphate to form 1-acyl-sn-glycerol 3-phosphate (lysophosphatidic acid or LPA). The next three steps are localized to the endoplasmic reticulum membrane. The enzyme 1-acyl-sn-glycerol-3-phosphate acyltransferase converts LPA into phosphatidic acid (1,2-diacyl-sn-glycerol 3-phosphate) by esterifying an acyl-group to the sn-2 position of the glycerol backbone. Next, magnesium-dependent phosphatidate phosphatase catalyzes the conversion of phosphatidic acid into diacylglycerol. Last, the enzyme diacylglycerol O-acyltransferase synthesizes triacylglycerol from diacylglycerol and a fatty acyl-CoA.

Pathway: De Novo Triacylglycerol Biosynthesis TG(20:3(5Z,8Z,11Z)/20:5(5Z,8Z,11Z,14Z,17Z)/22:5(7Z,10Z,13Z,16Z,19Z)) (SMP0067900, PW068910)